Reference model reut: Transport, Extracellular
Organism: Cupriavidus necator H16
208 reactions.

1. L-arabinose transport via ABC system, EC 3.6.3.17
   H2O [cytosol] + L-Arabinose [extracellular space] + ATP [cytosol] → H+ [cytosol] + L-Arabinose [cytosol] + Phosphate [cytosol] + ADP [cytosol]

2. L-arabinose transport via proton symport
   L-Arabinose [extracellular space] + H+ [extracellular space] ⇌ H+ [cytosol] + L-Arabinose [cytosol]

3. 4FLTHRt
   H+ [cytosol] + 4-Fluoro-L-threonine [cytosol] → H+ [extracellular space] + 4-Fluoro-L-threonine [extracellular space]

4. CCMUCt
   cis,cis-Muconate [extracellular space] + H+ [extracellular space] ⇌ H+ [cytosol] + cis,cis-Muconate [cytosol]

5. 3HBZt
   3-Hydroxybenzoate [extracellular space] + H+ [extracellular space] ⇌ H+ [cytosol] + 3-Hydroxybenzoate [cytosol]

6. 2HBAt
   H+ [extracellular space] + 2-Hydroxybutanoic acid [extracellular space] → H+ [cytosol] + 2-Hydroxybutanoic acid [cytosol]

7. melibiose transport in via symport
   H+ [extracellular space] + Melibiose [extracellular space] → H+ [cytosol] + Melibiose [cytosol]

8. Indole transport via proton symport, reversible
   H+ [extracellular space] + Indole 2,3-Benzopyrrole [extracellular space] ⇌ Indole 2,3-Benzopyrrole [cytosol] + H+ [cytosol]

9. Xanthosine transport via proton symport
   Xanthosine [extracellular space] + H+ [extracellular space] ⇌ Xanthosine [cytosol] + H+ [cytosol]

10. Galactitol transport via PEP:Pyr PTS
   Phosphoenolpyruvate [cytosol] + Galactitol [extracellular space] → H+ [cytosol] + Pyruvate [cytosol] + Galactitol 1-phosphate [cytosol]

11. pyruvate reversible transport via proton symport
   Pyruvate [extracellular space] + H+ [extracellular space] ⇌ Pyruvate [cytosol] + H+ [cytosol]

12. L-cysteine transport via ABC system, EC 3.6.3.21
   H2O [cytosol] + L-Cysteine [extracellular space] + ATP [cytosol] → H+ [cytosol] + Phosphate [cytosol] + L-Cysteine [cytosol] + ADP [cytosol]

13. deoxyguanosine transport in via proton symport
   H+ [extracellular space] + Deoxyguanosine [extracellular space] → H+ [cytosol] + Deoxyguanosine [cytosol]

14. Cob(1)alamin transport via ABC system, EC 3.6.3.33
   ATP [cytosol] + Cob(I)alamin [extracellular space] + H2O [cytosol] → ADP [cytosol] + Cob(I)alamin [cytosol] + H+ [cytosol] + Phosphate [cytosol]

15. putrescine transport in via proton symport, reversible
   Putrescine [extracellular space] + H+ [extracellular space] ⇌ Putrescine [cytosol] + H+ [cytosol]

16. putrescine/ornithine antiporter
   L-Ornithine [cytosol] + Putrescine [extracellular space] ⇌ L-Ornithine [extracellular space] + Putrescine [cytosol]

17. ornithine transport via ABC system, EC 3.6.3.21
   ATP [cytosol] + H2O [cytosol] + L-Ornithine [extracellular space] → H+ [cytosol] + Phosphate [cytosol] + ADP [cytosol] + L-Ornithine [cytosol]

18. BZALDt
   Benzaldehyde [extracellular space] + H+ [extracellular space] → Benzaldehyde [cytosol] + H+ [cytosol]

19. L-isoleucine reversible transport via proton symport
   H+ [extracellular space] + L-Isoleucine [extracellular space] ⇌ H+ [cytosol] + L-Isoleucine [cytosol]

20. putrescine transport via ABC system, EC 3.6.3.31
   ATP [cytosol] + Putrescine [extracellular space] + H2O [cytosol] → Phosphate [cytosol] + ADP [cytosol] + Putrescine [cytosol] + H+ [cytosol]

21. Maltotriose transport via ABC system, EC 3.6.3
   H2O [cytosol] + Maltotriose [extracellular space] + ATP [cytosol] → Phosphate [cytosol] + H+ [cytosol] + ADP [cytosol] + Maltotriose [cytosol]

22. 4FLRBZt
   H+ [extracellular space] + 4-Fluorobenzoate [extracellular space] → H+ [cytosol] + 4-Fluorobenzoate [cytosol]

23. spermidine transport via ABC system, EC 3.6.3.31
   Spermidine [extracellular space] + H2O [cytosol] + ATP [cytosol] → Phosphate [cytosol] + H+ [cytosol] + Spermidine [cytosol] + ADP [cytosol]

24. acetate reversible transport via proton symport
   H+ [extracellular space] + Acetate [extracellular space] ⇌ H+ [cytosol] + Acetate [cytosol]

25. choline transport via proton symport, reversible
   Choline [extracellular space] + H+ [extracellular space] ⇌ Choline [cytosol] + H+ [cytosol]

26. D-glucuronate transport via proton symport, reversible
   H+ [extracellular space] + D-Glucuronate [extracellular space] ⇌ H+ [cytosol] + D-Glucuronate [cytosol]

27. Glucose-6-phosphate transport via phosphate antiport
   2 Phosphate [cytosol] + D-Glucose 6-phosphate [extracellular space] → 2 Phosphate [extracellular space] + D-Glucose 6-phosphate [cytosol]

28. L-threonine reversible transport via proton symport
   H+ [extracellular space] + L-Threonine [extracellular space] ⇌ H+ [cytosol] + L-Threonine [cytosol]

29. deoxyuridine transport in via proton symport
   Deoxyuridine [extracellular space] + H+ [extracellular space] → Deoxyuridine [cytosol] + H+ [cytosol]

30. glycolate transport via proton symport, reversible
   H+ [extracellular space] + Glycolate [extracellular space] ⇌ Glycolate [cytosol] + H+ [cytosol]

31. Na+/Proline-L symporter
   Sodium [extracellular space] + L-Proline [extracellular space] → Sodium [cytosol] + L-Proline [cytosol]

32. L-proline reversible transport via proton symport
   H+ [extracellular space] + L-Proline [extracellular space] ⇌ L-Proline [cytosol] + H+ [cytosol]

33. Hexadecanoate transport via proton symport
   Hexadecanoate [extracellular space] + H+ [extracellular space] → H+ [cytosol] + Hexadecanoate [cytosol]

34. D-serine transport via proton symport
   H+ [extracellular space] + D-Serine [extracellular space] ⇌ H+ [cytosol] + D-Serine [cytosol]

35. L-methionine transport via ABC system
   H2O [cytosol] + L-Methionine [extracellular space] + ATP [cytosol] → H+ [cytosol] + Phosphate [cytosol] + L-Methionine [cytosol] + ADP [cytosol]

36. TOLabc
   H2O [cytosol] + Toluene [extracellular space] + ATP [cytosol] ⇌ H+ [cytosol] + Toluene [cytosol] + Phosphate [cytosol] + ADP [cytosol]

37. mannitol transport via PEP:Pyr PTS
   Phosphoenolpyruvate [cytosol] + D-Mannitol [extracellular space] → H+ [cytosol] + D-Mannitol 1-phosphate [cytosol] + Pyruvate [cytosol]

38. L-serine via sodium symport
   Sodium [extracellular space] + L-Serine [extracellular space] → L-Serine [cytosol] + Sodium [cytosol]

39. L-serine reversible transport via proton symport
   H+ [extracellular space] + L-Serine [extracellular space] ⇌ H+ [cytosol] + L-Serine [cytosol]

40. D-glucosamine transport via PEP:Pyr PTS
   Phosphoenolpyruvate [cytosol] + D-Glucosamine [extracellular space] → Pyruvate [cytosol] + D-Glucosamine 6-phosphate [cytosol] + H+ [cytosol]

41. L-asparate transport via proton symport (3 H)
   L-Aspartate [extracellular space] + 3 H+ [extracellular space] → L-Aspartate [cytosol] + 3 H+ [cytosol]

42. ASPALAt
   L-Alanine [cytosol] + L-Aspartate [extracellular space] ⇌ L-Alanine [extracellular space] + L-Aspartate [cytosol]

43. L-alanine transport via ABC system
   ATP [cytosol] + H2O [cytosol] + L-Alanine [extracellular space] → ADP [cytosol] + Phosphate [cytosol] + H+ [cytosol] + L-Alanine [cytosol]

44. maltopentaose transport via ABC system
   ATP [cytosol] + Cellopentaose [extracellular space] + H2O [cytosol] → Phosphate [cytosol] + H+ [cytosol] + Cellopentaose [cytosol] + ADP [cytosol]

45. Aspartate transport via proton symport (2 H)
   L-Aspartate [extracellular space] + 2 H+ [extracellular space] → 2 H+ [cytosol] + L-Aspartate [cytosol]

46. PPAt
   Propionate [extracellular space] + H+ [extracellular space] → Propionate [cytosol] + H+ [cytosol]

47. L-carnitine transport via ABC system
   ATP [cytosol] + H2O [cytosol] + L-Carnitine [extracellular space] ⇌ H+ [cytosol] + L-Carnitine [cytosol] + Phosphate [cytosol] + ADP [cytosol]

48. adenosine transport in via proton symport
   Adenosine [extracellular space] + H+ [extracellular space] → H+ [cytosol] + Adenosine [cytosol]

49. adenosine transport in via proton symport, reversible
   Adenosine [extracellular space] + H+ [extracellular space] ⇌ Adenosine [cytosol] + H+ [cytosol]

50. 4CRESOLt
   4-Cresol [extracellular space] + H+ [extracellular space] → 4-Cresol [cytosol] + H+ [cytosol]

51. Tetradecanoate transport via proton symport
   H+ [extracellular space] + Tetradecanoic acid [extracellular space] → H+ [cytosol] + Tetradecanoic acid [cytosol]

52. L-glutamine transport via ABC system, EC 3.6.3.21
   L-Glutamine [extracellular space] + H2O [cytosol] + ATP [cytosol] → Phosphate [cytosol] + H+ [cytosol] + ADP [cytosol] + L-Glutamine [cytosol]

53. L-fucose transport via proton symport
   L-Fucose [extracellular space] + H+ [extracellular space] ⇌ H+ [cytosol] + L-Fucose [cytosol]

54. potassium reversible transport via proton symport
   potassium [extracellular space] + H+ [extracellular space] ⇌ H+ [cytosol] + potassium [cytosol]

55. L-glutamate transport via proton symport, reversible
   L-Glutamate [extracellular space] + H+ [extracellular space] ⇌ L-Glutamate [cytosol] + H+ [cytosol]

56. uridine transport in via proton symport
   Uridine [extracellular space] + H+ [extracellular space] → H+ [cytosol] + Uridine [cytosol]

57. uridine transport in via proton symport, reversible
   H+ [extracellular space] + Uridine [extracellular space] ⇌ H+ [cytosol] + Uridine [cytosol]

58. L-idonate transport via proton symport, reversible
   L-Idonate [extracellular space] + H+ [extracellular space] ⇌ H+ [cytosol] + L-Idonate [cytosol]

59. sn-Glycerol 3-phosphate transport via ABC system, EC 3.6.3.20
   H2O [cytosol] + Glycerol 3-phosphate [extracellular space] + ATP [cytosol] → H+ [cytosol] + Glycerol 3-phosphate [cytosol] + ADP [cytosol] + Phosphate [cytosol]

60. L-isoleucine transport via ABC system
   H2O [cytosol] + ATP [cytosol] + L-Isoleucine [extracellular space] → ADP [cytosol] + H+ [cytosol] + L-Isoleucine [cytosol] + Phosphate [cytosol]

61. C181t
   (9Z)-Octadecenoic acid [extracellular space] + H+ [extracellular space] → H+ [cytosol] + (9Z)-Octadecenoic acid [cytosol]

62. maltohexaose transport via ABC system
   ATP [cytosol] + Maltohexaose [extracellular space] + H2O [cytosol] → Maltohexaose [cytosol] + ADP [cytosol] + H+ [cytosol] + Phosphate [cytosol]

63. Octadecanoate transport via proton symport
   Octadecanoic acid [extracellular space] + H+ [extracellular space] → H+ [cytosol] + Octadecanoic acid [cytosol]

64. cytidine transport in via proton symport, reversible
   H+ [extracellular space] + Cytidine [extracellular space] ⇌ H+ [cytosol] + Cytidine [cytosol]

65. deoxycytidine transport in via proton symport
   Deoxycytidine [extracellular space] + H+ [extracellular space] → Deoxycytidine [cytosol] + H+ [cytosol]

66. N-acetyl-D-mannosamine transport via PTS
   Phosphoenolpyruvate [cytosol] + N-Acetyl-D-mannosamine [extracellular space] → Pyruvate [cytosol] + N-Acetyl-D-mannosamine 6-phosphate [cytosol] + H+ [cytosol]

67. glycine reversible transport via proton symport
   H+ [extracellular space] + Glycine [extracellular space] ⇌ H+ [cytosol] + Glycine [cytosol]

68. L-histidine reversible transport via proton symport
   L-Histidine [extracellular space] + H+ [extracellular space] ⇌ L-Histidine [cytosol] + H+ [cytosol]

69. 34DHBt
   3,4-Dihydroxybenzoate [extracellular space] + H+ [extracellular space] → 3,4-Dihydroxybenzoate [cytosol] + H+ [cytosol]

70. sodium proton antiporter (H:NA is 2)
   Sodium [cytosol] + 2 H+ [extracellular space] → Sodium [extracellular space] + 2 H+ [cytosol]

71. L-asparagine transport via ABC system
   H2O [cytosol] + ATP [cytosol] + L-Asparagine [extracellular space] → Phosphate [cytosol] + H+ [cytosol] + L-Asparagine [cytosol] + ADP [cytosol]

72. L-asparagine reversible transport via proton symport
   H+ [extracellular space] + L-Asparagine [extracellular space] ⇌ H+ [cytosol] + L-Asparagine [cytosol]

73. sodium proton antiporter (H:NA is 1:1)
   Sodium [cytosol] + H+ [extracellular space] ⇌ H+ [cytosol] + Sodium [extracellular space]

74. NMN transport via NMN glycohydrolase, EC 3.2.2.14
   H2O [cytosol] + Nicotinamide [extracellular space] → H+ [cytosol] + alpha-D-Ribose 5-phosphate [cytosol] + Nicotinamide [cytosol]

75. ACONCt
   acon-C [extracellular space] + H+ [extracellular space] → acon-C [cytosol] + H+ [cytosol]

76. thiamine transport via ABC system
   H2O [cytosol] + Thiamin [extracellular space] + ATP [cytosol] → H+ [cytosol] + Phosphate [cytosol] + ADP [cytosol] + Thiamin [cytosol]

77. D-gluconate transport via proton symport, reversible
   H+ [extracellular space] + 2-Dehydro-3-deoxy-D-gluconate [extracellular space] ⇌ H+ [cytosol] + 2-Dehydro-3-deoxy-D-gluconate [cytosol]

78. NA1t2
   H+ [extracellular space] + Sodium [cytosol] ⇌ Sodium [extracellular space] + H+ [cytosol]

79. 6CHQt
   6-Chlorohydroxyquinol [extracellular space] + H+ [extracellular space] → 6-Chlorohydroxyquinol [cytosol] + H+ [cytosol]

80. AOBZACt
   alpha-Oxo-benzeneacetic acid [extracellular space] + H+ [extracellular space] → alpha-Oxo-benzeneacetic acid [cytosol] + H+ [cytosol]

81. L-valine transport via ABC system
   H2O [cytosol] + L-Valine [extracellular space] + ATP [cytosol] → H+ [cytosol] + Phosphate [cytosol] + L-Valine [cytosol] + ADP [cytosol]

82. L-valine reversible transport via proton symport
   H+ [extracellular space] + L-Valine [extracellular space] ⇌ H+ [cytosol] + L-Valine [cytosol]

83. Fucose 1-phosphate transport via phosphate antiport
   L-Fucose 1-phosphate [extracellular space] + 2 Phosphate [cytosol] → L-Fucose 1-phosphate [cytosol] + 2 Phosphate [extracellular space]

84. sodium proton antiporter (H:NA is 1.5)
   3 H+ [extracellular space] + 2 Sodium [cytosol] → 2 Sodium [extracellular space] + 3 H+ [cytosol]

85. inosine transport in via proton symport, reversible
   Inosine [extracellular space] + H+ [extracellular space] ⇌ H+ [cytosol] + Inosine [cytosol]

86. ethanol reversible transport via proton symport
   Ethanol [cytosol] + H+ [cytosol] → Ethanol [extracellular space] + H+ [extracellular space]

87. D-lactate transport via proton symport
   H+ [extracellular space] + D-Lactate [extracellular space] ⇌ D-Lactate [cytosol] + H+ [cytosol]

88. BENZt
   Benzoate [extracellular space] + H+ [extracellular space] ⇌ Benzoate [cytosol] + H+ [cytosol]

89. UROCANt
   H+ [extracellular space] + Urocanate [extracellular space] ⇌ H+ [cytosol] + Urocanate [cytosol]

90. D-gluconate transport via proton symport, reversible
   H+ [extracellular space] + D-Gluconate [extracellular space] ⇌ H+ [cytosol] + D-Gluconate [cytosol]

91. cytidine transport in via proton symport
   H+ [extracellular space] + Cytidine [extracellular space] → H+ [cytosol] + Cytidine [cytosol]

92. L-leucine transport via ABC system
   L-Leucine [extracellular space] + ATP [cytosol] + H2O [cytosol] → H+ [cytosol] + L-Leucine [cytosol] + Phosphate [cytosol] + ADP [cytosol]

93. L-leucine reversible transport via proton symport
   H+ [extracellular space] + L-Leucine [extracellular space] ⇌ H+ [cytosol] + L-Leucine [cytosol]

94. D-mannose transport via PEP:Pyr PTS
   D-Mannose [extracellular space] + Phosphoenolpyruvate [cytosol] → Pyruvate [cytosol] + D-Mannose 6-phosphate [cytosol] + H+ [cytosol]

95. PHBt
   Poly-beta-hydroxybutyrate [cytosol] + H+ [cytosol] → H+ [extracellular space] + Poly-beta-hydroxybutyrate [extracellular space]

96. N-Acetyl-Dglucosamine transport via PEP:Pyr PTS
   N-Acetyl-D-glucosamine [extracellular space] + Phosphoenolpyruvate [cytosol] → H+ [cytosol] + N-Acetyl-D-glucosamine 6-phosphate [cytosol] + Pyruvate [cytosol]

97. maltotetraose transport via ABC system, EC 3.6.3
   H2O [cytosol] + Maltotetraose [extracellular space] + ATP [cytosol] → Phosphate [cytosol] + H+ [cytosol] + Maltotetraose [cytosol] + ADP [cytosol]

98. 4HBZt
   H+ [extracellular space] + 4-Hydroxybenzoate [extracellular space] ⇌ H+ [cytosol] + 4-Hydroxybenzoate [cytosol]

99. L-aspartate transport in via proton symport
   L-Aspartate [extracellular space] + H+ [extracellular space] → H+ [cytosol] + L-Aspartate [cytosol]

100. iron (II) transport via ABC system
   H2O [cytosol] + ATP [cytosol] + Fe2+ [extracellular space] → Phosphate [cytosol] + H+ [cytosol] + Fe2+ [cytosol] + ADP [cytosol]

101. L-histidine transport via ABC system, EC 3.6.3.21
   ATP [cytosol] + L-Histidine [extracellular space] + H2O [cytosol] → ADP [cytosol] + Phosphate [cytosol] + H+ [cytosol] + L-Histidine [cytosol]

102. 4HBTt
   H+ [extracellular space] + 4-Hydroxybutanoic acid [extracellular space] → H+ [cytosol] + 4-Hydroxybutanoic acid [cytosol]

103. guanosine transport in via proton symport
   Guanosine [extracellular space] + H+ [extracellular space] → Guanosine [cytosol] + H+ [cytosol]

104. M-diaminopimelic acid ABC transport
   H2O [cytosol] + Meso-2,6-Diaminoheptanedioate [extracellular space] + ATP [cytosol] → H+ [cytosol] + Meso-2,6-Diaminoheptanedioate [cytosol] + ADP [cytosol] + Phosphate [cytosol]

105. NA1t
   Sodium [extracellular space] + H+ [cytosol] ⇌ H+ [extracellular space] + Sodium [cytosol]

106. D-galactonate transport via proton symport, reversible
   D-Galactonate [extracellular space] + H+ [extracellular space] ⇌ H+ [cytosol] + D-Galactonate [cytosol]

107. Fructose transport via PEP:Pyr PTS (f6p generating)
   D-Fructose [extracellular space] + Phosphoenolpyruvate [cytosol] → Pyruvate [cytosol] + H+ [cytosol] + D-Fructose 6-phosphate [cytosol]

108. BUTNt
   Butanoic acid [extracellular space] + H+ [extracellular space] → H+ [cytosol] + Butanoic acid [cytosol]

109. L-threonine transport via ABC system
   ATP [cytosol] + H2O [cytosol] + L-Threonine [extracellular space] → ADP [cytosol] + Phosphate [cytosol] + L-Threonine [cytosol] + H+ [cytosol]

110. deoxyinosine transport in via proton symport
   H+ [extracellular space] + Deoxyinosine [extracellular space] → Deoxyinosine [cytosol] + H+ [cytosol]

111. deoxyadenosine transport in via proton symport
   Deoxyadenosine [extracellular space] + H+ [extracellular space] → Deoxyadenosine [cytosol] + H+ [cytosol]

112. R3HBNt
   H+ [extracellular space] + (R)-3-Hydroxybutanoate [extracellular space] → H+ [cytosol] + (R)-3-Hydroxybutanoate [cytosol]

113. uracil transport in via proton symport
   H+ [extracellular space] + Uracil [extracellular space] → Uracil [cytosol] + H+ [cytosol]

114. D-alanine transport via proton symport
   D-Alanine [extracellular space] + H+ [extracellular space] ⇌ D-Alanine [cytosol] + H+ [cytosol]

115. thymidine transport in via proton symport, reversible
   Thymidine [extracellular space] + H+ [extracellular space] ⇌ Thymidine [cytosol] + H+ [cytosol]

116. ICITt
   Isocitrate [extracellular space] + H+ [extracellular space] ⇌ H+ [cytosol] + Isocitrate [cytosol]

117. L-threonine via sodium symport
   L-Threonine [extracellular space] + Sodium [extracellular space] → Sodium [cytosol] + L-Threonine [cytosol]

118. Mannose-6-phosphate transport via phosphate antiport
   2 Phosphate [cytosol] + D-Mannose 6-phosphate [extracellular space] → 2 Phosphate [extracellular space] + D-Mannose 6-phosphate [cytosol]

119. CATECHt
   H+ [extracellular space] + Catechol [extracellular space] → Catechol [cytosol] + H+ [cytosol]

120. GENt
   2,5-Dihydroxybenzoate [extracellular space] + H+ [extracellular space] → 2,5-Dihydroxybenzoate [cytosol] + H+ [cytosol]

121. D-ribose transport via ABC system, EC 3.6.3.17
   ATP [cytosol] + D-Ribose [extracellular space] + H2O [cytosol] → D-Ribose [cytosol] + Phosphate [cytosol] + H+ [cytosol] + ADP [cytosol]

122. ADIPt
   H+ [extracellular space] + Adipate [extracellular space] ⇌ Adipate [cytosol] + H+ [cytosol]

123. BENZOTt
   Benzoate [extracellular space] + H+ [extracellular space] → Benzoate [cytosol] + H+ [cytosol]

124. Pantothenate sodium symporter
   Sodium [extracellular space] + (R)-Pantothenate [extracellular space] → Sodium [cytosol] + (R)-Pantothenate [cytosol]

125. KNTt
   Kynurenate [extracellular space] + H+ [extracellular space] ⇌ Kynurenate [cytosol] + H+ [cytosol]

126. thymidine transport in via proton symport
   Thymidine [extracellular space] + H+ [extracellular space] → Thymidine [cytosol] + H+ [cytosol]

127. Phenylacetic acid transport
   Phenylacetic acid [extracellular space] + H+ [extracellular space] ⇌ H+ [cytosol] + Phenylacetic acid [cytosol]

128. Carnitine/butyrobetai ne antiporter
   L-Carnitine [extracellular space] + gamma-butyrobetaine [cytosol] → gamma-butyrobetaine [extracellular space] + L-Carnitine [cytosol]

129. SO4t
   Sodium [extracellular space] + Sulfate [extracellular space] → Sodium [cytosol] + Sulfate [cytosol]

130. thiosulfate transport via ABC system, EC 3.6.3.25
   Thiosulfate [extracellular space] + H2O [cytosol] + ATP [cytosol] → Thiosulfate [cytosol] + Phosphate [cytosol] + H+ [cytosol] + ADP [cytosol]

131. 2PGt
   D-Glycerate 2-phosphate [extracellular space] + H+ [extracellular space] → H+ [cytosol] + D-Glycerate 2-phosphate [cytosol]

132. L-lactate reversible transport via proton symport
   D-Lactate [extracellular space] + H+ [extracellular space] ⇌ H+ [cytosol] + D-Lactate [cytosol]

133. D-fructose transport via ABC system
   ATP [cytosol] + D-Fructose [extracellular space] + H2O [cytosol] → D-Fructose [cytosol] + ADP [cytosol] + H+ [cytosol] + Phosphate [cytosol]

134. sulfate transport via ABC system, EC 3.6.3.25
   Sulfate [extracellular space] + H2O [cytosol] + ATP [cytosol] → Phosphate [cytosol] + H+ [cytosol] + Sulfate [cytosol] + ADP [cytosol]

135. cytosine transport in via proton symport
   Cytosine [extracellular space] + H+ [extracellular space] → Cytosine [cytosol] + H+ [cytosol]

136. L-arginine transport via ABC system, EC 3.6.3.21
   ATP [cytosol] + L-Arginine [extracellular space] + H2O [cytosol] → H+ [cytosol] + L-Arginine [cytosol] + Phosphate [cytosol] + ADP [cytosol]

137. CITt
   H+ [extracellular space] + Citrate [extracellular space] ⇌ H+ [cytosol] + Citrate [cytosol]

138. KNt
   H+ [extracellular space] + L-Kynurenine [extracellular space] → H+ [cytosol] + L-Kynurenine [cytosol]

139. L-tyrosine reversible transport via proton symport
   H+ [extracellular space] + L-Tyrosine [extracellular space] ⇌ H+ [cytosol] + L-Tyrosine [cytosol]

140. phosphate reversible transport via symport
   Phosphate [extracellular space] + H+ [extracellular space] ⇌ Phosphate [cytosol] + H+ [cytosol]

141. 4HPHEACt
   4-Hydroxyphenylacetate [extracellular space] + H+ [extracellular space] → H+ [cytosol] + 4-Hydroxyphenylacetate [cytosol]

142. 4HPHEAO
   4-Hydroxyphenylacetate + Nicotinamide adenine dinucleotide -reduced + Oxygen + H+ → H2O + Homogentisate + NAD+  (cytosol)

143. phosphate transport via ABC system, EC 3.6.3.27
   H2O [cytosol] + ATP [cytosol] + Phosphate [extracellular space] → 2 Phosphate [cytosol] + ADP [cytosol] + H+ [cytosol]

144. L-glutamate transport via ABC system, EC 3.6.3.21
   L-Glutamate [extracellular space] + H2O [cytosol] + ATP [cytosol] → L-Glutamate [cytosol] + Phosphate [cytosol] + ADP [cytosol] + H+ [cytosol]

145. ANt
   Anthranilate [extracellular space] + H+ [extracellular space] ⇌ Anthranilate [cytosol] + H+ [cytosol]

146. OBUTt
   H+ [extracellular space] + 2-Oxobutanoate [extracellular space] → 2-Oxobutanoate [cytosol] + H+ [cytosol]

147. N-acetylneuraminate proton symport
   H+ [extracellular space] + N-Acetylneuraminate [extracellular space] → N-Acetylneuraminate [cytosol] + H+ [cytosol]

148. L-rhamnose transport via proton symport
   L-Rhamnose [extracellular space] + H+ [extracellular space] → H+ [cytosol] + L-Rhamnose [cytosol]

149. Molybdate transport via ABC system, EC 3.6.3.29
   Molybdate [extracellular space] + H2O [cytosol] + ATP [cytosol] ⇌ ADP [cytosol] + H+ [cytosol] + Molybdate [cytosol] + Phosphate [cytosol]

150. Glycerol-3-phosphate : phosphate antiporter
   Phosphate [cytosol] + Glycerol 3-phosphate [extracellular space] → Phosphate [extracellular space] + Glycerol 3-phosphate [cytosol]

151. L-proline transport via ABC system
   ATP [cytosol] + L-Proline [extracellular space] + H2O [cytosol] → ADP [cytosol] + H+ [cytosol] + L-Proline [cytosol] + Phosphate [cytosol]

152. Fumarate transport via proton symport (2 H)
   Fumarate [extracellular space] + 2 H+ [extracellular space] → Fumarate [cytosol] + 2 H+ [cytosol]

153. succinate:fumarate antiporter
   Fumarate [extracellular space] + Succinate [cytosol] ⇌ Fumarate [cytosol] + Succinate [extracellular space]

154. SUCCtr
   Sodium [extracellular space] + Succinate [extracellular space] → Succinate [cytosol] + Sodium [cytosol]

155. Citrate transport via succinate antiport
   Citrate [extracellular space] + Succinate [cytosol] → Citrate [cytosol] + Succinate [extracellular space]

156. Succinate transport via diffusion
   Succinate [extracellular space] + H+ [extracellular space] → Succinate [cytosol] + H+ [cytosol]

157. Succinate efflux via proton symport
   Succinate [cytosol] + H+ [cytosol] → Succinate [extracellular space] + H+ [extracellular space]

158. succinate transport via proton symport (2 H)
   Succinate [extracellular space] + 2 H+ [extracellular space] → 2 H+ [cytosol] + Succinate [cytosol]

159. Succintate transport via proton symport (3 H)
   Succinate [extracellular space] + 3 H+ [extracellular space] → 3 H+ [cytosol] + Succinate [cytosol]

160. Fumarate transport via proton symport (3 H)
   Fumarate [extracellular space] + 3 H+ [extracellular space] → Fumarate [cytosol] + 3 H+ [cytosol]

161. MCLACTt
   H+ [extracellular space] + (S)-5-Oxo-2,5-dihydrofuran-2-acetate [extracellular space] ⇌ H+ [cytosol] + (S)-5-Oxo-2,5-dihydrofuran-2-acetate [cytosol]

162. D-fructose transport via PEP:Pyr PTS
   Phosphoenolpyruvate [cytosol] + D-Fructose [extracellular space] → Pyruvate [cytosol] + H+ [cytosol] + D-Fructose 1-phosphate [cytosol]

163. D-sorbitol transport via PEP:Pyr PTS
   Phosphoenolpyruvate [cytosol] + D-Sorbitol [extracellular space] → Pyruvate [cytosol] + D-Sorbitol 6-phosphate [cytosol] + H+ [cytosol]

164. inosine transport in via proton symport
   H+ [extracellular space] + Inosine [extracellular space] → Inosine [cytosol] + H+ [cytosol]

165. L-phenylalanine reversible transport via proton symport
   H+ [extracellular space] + L-Phenylalanine [extracellular space] ⇌ H+ [cytosol] + L-Phenylalanine [cytosol]

166. Glyoxylate transport
   Glyoxylate [extracellular space] + H+ [extracellular space] → H+ [cytosol] + Glyoxylate [cytosol]

167. Lactose transport via proton symport
   H+ [extracellular space] + Lactose [extracellular space] ⇌ H+ [cytosol] + Lactose [cytosol]

168. 4-aminobutyrate transport in via proton symport
   H+ [extracellular space] + 4-Aminobutanoate [extracellular space] → H+ [cytosol] + 4-Aminobutanoate [cytosol]

169. adenine transport via proton symport (reversible)
   H+ [extracellular space] + Adenine [extracellular space] ⇌ Adenine [cytosol] + H+ [cytosol]

170. Malate transport via proton symport (2 H)
   2 H+ [extracellular space] + L-Malate [extracellular space] → 2 H+ [cytosol] + L-Malate [cytosol]

171. Malate transport via proton symport (3 H)
   L-Malate [extracellular space] + 3 H+ [extracellular space] → 3 H+ [cytosol] + L-Malate [cytosol]

172. D-methionine transport via ABC system
   ATP [cytosol] + D-Methionine [extracellular space] + H2O [cytosol] → D-Methionine [cytosol] + H+ [cytosol] + Phosphate [cytosol] + ADP [cytosol]

173. L-tryptophan reversible transport via proton symport
   L-Tryptophan [extracellular space] + H+ [extracellular space] ⇌ L-Tryptophan [cytosol] + H+ [cytosol]

174. Potassium ABC transporter, EC 3.6.3.10, 3.6.3.12
   ATP [cytosol] + H2O [cytosol] + potassium [extracellular space] → ADP [cytosol] + Phosphate [cytosol] + H+ [cytosol] + potassium [cytosol]

175. PHENOLt
   Phenol [extracellular space] + H+ [extracellular space] → H+ [cytosol] + Phenol [cytosol]

176. 3PGt
   3-Phospho-D-glycerate [extracellular space] + H+ [extracellular space] → 3-Phospho-D-glycerate [cytosol] + H+ [cytosol]

177. Na+/glutamate symport
   Sodium [extracellular space] + L-Glutamate [extracellular space] → L-Glutamate [cytosol] + Sodium [cytosol]

178. BP23Dt
   H+ [extracellular space] + Biphenyl-2,3-diol [extracellular space] → H+ [cytosol] + Biphenyl-2,3-diol [cytosol]

179. L-aspartate transport via ABC system, EC 3.6.3.21
   L-Aspartate [extracellular space] + H2O [cytosol] + ATP [cytosol] → H+ [cytosol] + L-Aspartate [cytosol] + ADP [cytosol] + Phosphate [cytosol]

180. taurine transport via ABC system, EC 3.6.3.36
   H2O [cytosol] + Taurine [extracellular space] + ATP [cytosol] → H+ [cytosol] + ADP [cytosol] + Phosphate [cytosol] + Taurine [cytosol]

181. FEabc
   Fe3+ [extracellular space] + H2O [cytosol] + ATP [cytosol] ⇌ ADP [cytosol] + Phosphate [cytosol] + H+ [cytosol] + Fe3+ [cytosol]

182. Lysine/Cadaverine antiporter
   1,5-Diaminopentane [cytosol] + L-Lysine [extracellular space] + H+ [extracellular space] → L-Lysine [cytosol] + 1,5-Diaminopentane [extracellular space] + H+ [cytosol]

183. L-lysine reversible transport via proton symport
   L-Lysine [extracellular space] + H+ [extracellular space] ⇌ L-Lysine [cytosol] + H+ [cytosol]

184. LYSt
   L-Lysine [cytosol] + H+ [extracellular space] → H+ [cytosol] + L-Lysine [extracellular space]

185. L-lysine transport via ABC system, EC 3.6.3.21
   L-Lysine [extracellular space] + H2O [cytosol] + ATP [cytosol] → Phosphate [cytosol] + H+ [cytosol] + ADP [cytosol] + L-Lysine [cytosol]

186. nitrite transport in via proton symport, reversible
   Nitrite [extracellular space] + H+ [extracellular space] ⇌ H+ [cytosol] + Nitrite [cytosol]

187. nitrate transport in via nitrite antiport
   Nitrate [extracellular space] + Nitrite [cytosol] → Nitrite [extracellular space] + Nitrate [cytosol]

Boundary reactions, cytosol, both ways: Co2+; arsenite; Glycerol.

Boundary reactions, extracellular space, both ways: D-Glyceraldehyde; Ammonium; H2O; Xanthine; Magnesium; Chloride; Acetaldehyde; Oxygen; Hypoxanthine; Urea; Glycerone; Guanine; CO2; Formate; (S)-Propane-1,2-diol.

Boundary reactions, cytosol, leaves the system: arsenite.

Boundary reactions, extracellular space, leaves the system: Nicotinate; Nicotinamide.